1234 (emmaatlls/git_repository_emma): Energy Metabolism
Organism: an organism or community that the file does not name
3 reactions and 4 genes.
The model file names no subsystems; reactions are grouped by the subsystem or pathway that their identifiers have in BiGG, VMH, KEGG or MetaCyc, so a group may be only a fragment of its pathway.

- 2 Ferrocytochrome C [cytosol] + 4 H+ [cytosol] + 0.5 O2 [cytosol] → 2 Ferricytochrome c [cytosol] + H2O [cytosol] + 2 H+ [periplasm]. Cytochrome-c oxidase (2 protons translocated) periplasm (EC 1.9.3.1), encoded by ECPGAH_02287 and ECPGAH_05331.
- Ferricytochrome c + Ferrocytochrome c C42H53FeN8O6S2 ⇌ Ferricytochrome b + Ferrocytochrome C in the cytosol. Cytochrome b Cytochrome c electron transfer, encoded by ECPGAH_01429.
- 2 Ferricytochrome b [cytosol] + Menaquinol 8 [cytosol] → 2 Ferrocytochrome c C42H53FeN8O6S2 [cytosol] + 2 H+ [periplasm] + Menaquinone 8 [cytosol]. Cytochrome b Menaquinone oxidoreductase, encoded by ECPGAH_01013.

Genes: ECPGAH_02287, ECPGAH_05331, ECPGAH_01429, ECPGAH_01013